GCA_030284685.1 (dienerlab/2026_strain_course): L-isoleucine biosynthesis II
Organism: an organism or community that the file does not name
19 reactions and 11 genes.

1. L-Leucine:2-oxoglutarate aminotransferase (rxn00806_c0), EC 2.6.1.42
   2-Oxoglutarate + L-Leucine ⇌ L-Glutamate + 4MOP  (cytosol)
   Genes: JASUZV010000008_1_68

2. L-Valine:2-oxoglutarate aminotransferase (rxn00903_c0), EC 2.6.1.42
   2-Oxoglutarate + L-Valine ⇌ L-Glutamate + 3-Methyl-2-oxobutanoate  (cytosol)
   Genes: JASUZV010000008_1_68

3. L-Isoleucine:2-oxoglutarate aminotransferase (rxn01575_c0), EC 2.6.1.42
   2-Oxoglutarate + L-Isoleucine ⇌ L-Glutamate + 3MOP  (cytosol)
   Genes: JASUZV010000008_1_68

4. 2,3-Dihydroxy-3-methylbutanoate hydro-lyase (rxn00898_c0), EC 4.2.1.9
   2,3-Dihydroxy-isovalerate → H2O + 3-Methyl-2-oxobutanoate  (cytosol)
   Genes: JASUZV010000010_1_7 or JASUZV010000013_1_46

5. (R)-2,3-Dihydroxy-3-methylbutanoate hydro-lyase (rxn15467_c0), EC 4.2.1.9
   (2R)-2,3-dihydroxy-3-methylbutanoate → H2O + 3-Methyl-2-oxobutanoate  (cytosol)
   Genes: JASUZV010000010_1_7 or JASUZV010000013_1_46

6. pyruvate:pyruvate acetaldehydetransferase (decarboxylating) (rxn00003_c0), EC 2.2.1.6
   H+ + 2 Pyruvate → CO2 + ALCTT  (cytosol)
   Genes: JASUZV010000003_1_176 or JASUZV010000010_1_8

7. 2-Acetolactate pyruvate-lyase (carboxylating) (rxn02185_c0), EC 2.2.1.6
   ALCTT + TPP ⇌ Pyruvate + 2-Hydroxyethyl-ThPP  (cytosol)
   Genes: JASUZV010000003_1_176 or JASUZV010000010_1_8

8. pyruvate:thiamin diphosphate acetaldehydetransferase (decarboxylating) (rxn00011_c0), EC 2.2.1.6
   H+ + Pyruvate + TPP → CO2 + 2-Hydroxyethyl-ThPP  (cytosol)
   Genes: (JASUZV010000003_1_176 or JASUZV010000010_1_8) and JASUZV010000003_1_83 and JASUZV010000003_1_84

9. (S)-2-Aceto-2-hydroxybutanoate pyruvate-lyase (carboxylating) (rxn03194_c0), EC 2.2.1.6
   2-Hydroxyethyl-ThPP + 2-Oxobutyrate ⇌ TPP + 2-Aceto-2-hydroxybutanoate  (cytosol)
   Genes: JASUZV010000003_1_176 or JASUZV010000010_1_8

10. (S)-2-Acetolactate pyruvate-lyase (carboxylating) (rxn15491_c0), EC 2.2.1.6
   TPP + (2S)-2-hydroxy-2-methyl-3-oxobutanoate ⇌ Pyruvate + 2-Hydroxyethyl-ThPP  (cytosol)
   Genes: JASUZV010000003_1_176 or JASUZV010000010_1_8

11. rxn05109 (rxn05109_c0), EC 2.3.3.21
   H2O + Pyruvate + Acetyl-CoA → H+ + CoA + D-Citramalate  (cytosol)
   Genes: JASUZV010000012_1_30

12. (R)-2-Methylmalate hydro-lyase (rxn02749_c0), EC 4.2.1.35
   D-Citramalate ⇌ H2O + Citraconate  (cytosol)
   Genes: JASUZV010000012_1_27

13. rxn02751 (rxn02751_c0)
   H2O + Citraconate ⇌ D-erythro-3-Methylmalate  (cytosol)
   Genes: JASUZV010000012_1_27

14. (2R,3S)-3-methylmalate:NAD+ oxidoreductase (rxn00735_c0), EC 1.1.1.85
   NAD + D-erythro-3-Methylmalate → CO2 + NADH + 2-Oxobutyrate  (cytosol)
   Genes: JASUZV010000012_1_29

15. pyruvate:2-oxobutanoate acetaldehydetransferase (decarboxylating) (rxn08043_c0), EC 2.2.1.6
   H+ + Pyruvate + 2-Oxobutyrate → CO2 + 2-Aceto-2-hydroxybutanoate  (cytosol)
   Genes: JASUZV010000003_1_176 or JASUZV010000010_1_8

16. ketol-acid reductoisomerase (2-Acetolactate) (rxn08764_c0), EC 1.1.1.86
   H+ + NADPH + 2-Aceto-2-hydroxybutanoate ⇌ NADP + 2,3-Dihydroxy-3-methylvalerate  (cytosol)
   Genes: JASUZV010000010_1_10

17. (R)-2,3-Dihydroxy-3-methylpentanoate hydro-lyase (rxn03437_c0), EC 4.2.1.9
   2,3-Dihydroxy-3-methylvalerate → H2O + 3MOP  (cytosol)
   Genes: JASUZV010000010_1_7 or JASUZV010000013_1_46

18. dihydroxy-acid dehydratase (2,3-dihydroxy-3-methylpentanoate) (rxn09889_c0), EC 4.2.1.9
   2,3-Dihydroxy-3-methylvalerate → H2O + (R)-2-Oxo-3-methylpentanoate  (cytosol)
   Genes: JASUZV010000010_1_7 or JASUZV010000013_1_46

19. pyruvate:pyruvate acetaldehydetransferase (decarboxylating) (rxn15021_c0), EC 2.2.1.6
   H+ + 2 Pyruvate → CO2 + (2S)-2-hydroxy-2-methyl-3-oxobutanoate  (cytosol)
   Genes: JASUZV010000003_1_176 or JASUZV010000010_1_8